blankName (saracardoso/Metabolic_Models): genome-scale metabolic model of Homo sapiens
File KUL21_KUL21-B_Memory CD4 Tcells.xml.gz in the GitHub repository saracardoso/Metabolic_Models.

The model has 11894 reactions, 7131 metabolites and 3052 genes. Metabolites by compartment: cytosol 2708, extracellular 1599, mitochondria 817, endoplasmic reticulum 783, peroxisome 422, lysosome 395, Golgi apparatus 286, nucleus 120, inner mitochondria 1.

Subsystems (reactions, genes):
- Transport reactions: 4034, 586
- Exchange/demand reactions: 1497, 0
- Drug metabolism: 572, 55
- Fatty acid oxidation: 455, 65
- Peptide metabolism: 242, 0
- Bile acid biosynthesis: 230, 97
- Formation and hydrolysis of cholesterol esters: 173, 4
- Leukotriene metabolism: 169, 205
- Carnitine shuttle (endoplasmic reticular): 131, 7
- Xenobiotics metabolism: 122, 98
- Sphingolipid metabolism: 120, 134
- Nucleotide metabolism: 118, 159
- Arachidonic acid metabolism: 118, 107
- Carnitine shuttle (mitochondrial): 112, 8
- Phenylalanine, tyrosine and tryptophan biosynthesis: 106, 109
- Purine metabolism: 104, 138
- Glycerophospholipid metabolism: 94, 109
- Inositol phosphate metabolism: 87, 108
- N-glycan metabolism: 84, 69
- Keratan sulfate degradation: 76, 13
- Omega-3 fatty acid metabolism: 75, 53
- Glycerolipid metabolism: 74, 66
- Pyrimidine metabolism: 73, 75
- Steroid metabolism: 73, 92
- Fatty acid activation (cytosolic): 67, 17
- Arginine and proline metabolism: 65, 53
- Glycine, serine and threonine metabolism: 63, 50
- Retinol metabolism: 63, 99
- Fatty acid biosynthesis: 62, 22
- Acyl-CoA hydrolysis: 62, 8
- Estrogen metabolism: 62, 71
- Folate metabolism: 62, 18
- Prostaglandin biosynthesis: 61, 39
- Beta oxidation of even-chain fatty acids (mitochondrial): 59, 13
- Keratan sulfate biosynthesis: 59, 22
- Cholesterol metabolism: 57, 31
- Carnitine shuttle (cytosolic): 56, 3
- Fatty acid activation (endoplasmic reticular): 55, 11
- Tyrosine metabolism: 53, 40
- Miscellaneous: 53, 68
- Valine, leucine, and isoleucine metabolism: 52, 48
- Beta oxidation of even-chain fatty acids (peroxisomal): 50, 9
- Blood group biosynthesis: 49, 16
- Tricarboxylic acid cycle and glyoxylate/dicarboxylate metabolism: 47, 53
- Chondroitin / heparan sulfate biosynthesis: 45, 44
- Vitamin E metabolism: 45, 55
- Chondroitin sulfate degradation: 44, 17
- Glycolysis / Gluconeogenesis: 40, 81
- Cysteine and methionine metabolism: 40, 39
- Glycosphingolipid biosynthesis-lacto and neolacto series: 40, 25
- Omega-6 fatty acid metabolism: 39, 38
- Starch and sucrose metabolism: 38, 31
- Beta oxidation of unsaturated fatty acids (n-9) (peroxisomal): 38, 9
- Beta oxidation of odd-chain fatty acids (mitochondrial): 38, 12
- Alanine, aspartate and glutamate metabolism: 37, 37
- Lysine metabolism: 37, 46
- Protein degradation: 35, 21
- Pyruvate metabolism: 33, 47
- Bile acid recycling: 33, 16
- Amino sugar and nucleotide sugar metabolism: 32, 31
- Fatty acid biosynthesis (unsaturated): 32, 15
- Glycosphingolipid biosynthesis-ganglio series: 32, 24
- Nicotinate and nicotinamide metabolism: 32, 48
- Fatty acid biosynthesis (even-chain): 30, 6
- Eicosanoid metabolism: 30, 32
- Heparan sulfate degradation: 30, 13
- Pentose phosphate pathway: 29, 29
- Fatty acid biosynthesis (odd-chain): 29, 1
- Linoleate metabolism: 29, 61
- Androgen metabolism: 29, 23
- Glycosylphosphatidylinositol (GPI)-anchor biosynthesis: 29, 25
- Vitamin D metabolism: 28, 10
- Cholesterol biosynthesis 1 (Bloch pathway): 27, 21
- Biopterin metabolism: 27, 12
- Pool reactions: 25, 19
- Protein assembly: 24, 13
- Beta oxidation of poly-unsaturated fatty acids (mitochondrial): 22, 11
- Galactose metabolism: 21, 29
- Propanoate metabolism: 21, 45
- Acylglycerides metabolism: 21, 39
- Beta oxidation of phytanic acid (peroxisomal): 21, 24
- Beta oxidation of unsaturated fatty acids (n-9) (mitochondrial): 21, 14
- Glycosphingolipid metabolism: 21, 78
- Isolated: 21, 474
- Aminoacyl-tRNA biosynthesis: 20, 20
- Fatty acid elongation (even-chain): 20, 15
- O-glycan metabolism: 19, 33
- Beta oxidation of di-unsaturated fatty acids (n-6) (peroxisomal): 19, 11
- Beta oxidation of di-unsaturated fatty acids (n-6) (mitochondrial): 19, 16
- Pantothenate and CoA biosynthesis: 19, 15
- Porphyrin metabolism: 18, 18
- Fructose and mannose metabolism: 17, 27
- Glutathione metabolism: 17, 33
- Beta oxidation of unsaturated fatty acids (n-7) (mitochondrial): 17, 14
- Cholesterol biosynthesis 3 (Kandustch-Russell pathway): 16, 9
- Pentose and glucuronate interconversions: 15, 13
- Histidine metabolism: 15, 45
- Tryptophan metabolism: 14, 19
- Biotin metabolism: 14, 4
- Beta-alanine metabolism: 13, 19
- Beta oxidation of branched-chain fatty acids (mitochondrial): 13, 10
- Serotonin and melatonin biosynthesis: 13, 29
- Metabolism of other amino acids: 12, 9
- Fatty acid elongation (odd-chain): 12, 15
- Fatty acid desaturation (even-chain): 12, 6
- Dietary fiber binding: 12, 0
- Glucocorticoid biosynthesis: 11, 8
- Ascorbate and aldarate metabolism: 11, 8
- Vitamin B6 metabolism: 11, 8
- Oxidative phosphorylation: 10, 100
- ROS detoxification: 10, 4
- Terpenoid backbone biosynthesis: 10, 8
- Glycosphingolipid biosynthesis-globo series: 10, 13
- Ubiquinone synthesis: 10, 3
- Artificial reactions: 9, 0
- Protein modification: 8, 205
- Sulfur metabolism: 8, 7
- C5-branched dibasic acid metabolism: 8, 3
- Carnitine shuttle (peroxisomal): 8, 7
- Beta oxidation of unsaturated fatty acids (n-7) (peroxisomal): 8, 9
- Ether lipid metabolism: 8, 40
- Phosphatidylinositol phosphate metabolism: 8, 9
- Butanoate metabolism: 7, 18
- Riboflavin metabolism: 6, 13
- Thiamine metabolism: 6, 3
- Vitamin A metabolism: 6, 7
- Phenylalanine metabolism: 6, 3
- Cholesterol biosynthesis 2: 4, 3
- Heme synthesis: 4, 2
- Vitamin B12 metabolism: 3, 2
- Heme degradation: 3, 3
- CoA synthesis: 3, 1
- Fatty acid desaturation (odd-chain): 2, 2
- Urea cycle: 2, 1
- Hippurate metabolism: 2, 0
- Lipoic acid metabolism: 1, 1
- Beta oxidation of odd-chain fatty acids (peroxisomal): 1, 0
- Vitamin C metabolism: 1, 0
- Vitamin B2 metabolism: 1, 1
- CoA catabolism: 1, 0

Biomass reaction Protein pool for biomass reaction: 0.0721 glycyl-tRNA(gly) + 0.0801 L-alanyl-tRNA(ala) + 0.0512 L-arginyl-tRNA(arg) + 0.0375 L-asparaginyl-tRNA(asn) + 0.0556 L-aspartyl-tRNA(asp) + 0.0183 L-cysteinyl-tRNA(cys) + 0.0428 L-glutaminyl-tRNA(gln) + 0.0783 L-glutamyl-tRNA(glu) + 0.0228 L-histidyl-tRNA(his) + 0.0442 L-isoleucyl-tRNA(ile) + 0.0911 L-leucyl-tRNA(leu) + 0.0719 L-lysyl-tRNA(lys) + 0.0222 L-methionyl-tRNA(met) + 0.0368 L-phenylalanyl-tRNA(phe) + 0.051 L-prolyl-tRNA(pro) + 0.0661 L-seryl-tRNA(ser) + 0.0535 L-threonyl-tRNA(thr) + 0.0098 L-tryptophanyl-tRNA(trp) + 0.0281 L-tyrosyl-tRNA(tyr) + 0.0667 L-valyl-tRNA(val) => 0.0801 tRNA(ala) + 0.0512 tRNA(arg) + 0.0375 tRNA(asn) + 0.0556 tRNA(asp) + 0.0183 tRNA(cys) + 0.0428 tRNA(gln) + 0.0783 tRNA(glu) + 0.0721 tRNA(gly) + 0.0228 tRNA(his) + 0.0442 tRNA(ile) + 0.0911 tRNA(leu) + 0.0719 tRNA(lys) + 0.0222 tRNA(met) + 0.0368 tRNA(phe) + 0.051 tRNA(pro) + 0.0661 tRNA(ser) + 0.0535 tRNA(thr) + 0.0098 tRNA(trp) + 0.0281 tRNA(tyr) + 0.0667 tRNA(val) + protein pool biomass

Biomass reaction Lipid pool for biomass reaction: 0.1155 cholesterol + 0.0115 cholesterol-ester pool + 0.0205 CL pool + 0.5029 PC-LD pool + 0.1905 PE-LD pool + 0.0692 PI pool + 0.019 PS-LD pool + 0.0613 SM pool + 0.0096 PG-CL pool => lipid pool biomass